Steroid hormone biosynthesis in Eggerthella sp. CAG:1427 (metagenomic species pangenome msp_1217)
Subsystem of Gut microbiome atlas model msp_1217, a genome-scale metabolic model of Eggerthella sp. CAG:1427 (metagenomic species pangenome msp_1217). It holds 4 reactions.
The model file names no subsystems; reactions are grouped by the subsystem or pathway that their identifiers have in BiGG, VMH, KEGG or MetaCyc, so a group may be only a fragment of its pathway.

reaction | equation | compartment | EC | gene rule | PMID
Cortolone:NAD+ oxidoreductase | NADH + H+ + Urocortisone => NAD + Cortolone | cytosol | 1.1.1.53 | - | -
Cortol:NAD+ oxidoreductase | NADH + H+ + Urocortisol => NAD + Cortol | cytosol | 1.1.1.53 | - | -
3alpha,20alpha,21-Trihydroxy-5beta-pregnane-11-one:NAD+ | NADH + H+ + 5beta-Pregnane-3alpha,21-diol-11,20-dione => NAD + 3alpha,20alpha,21-Trihydroxy-5beta-pregnane-11-one | cytosol | 1.1.1.53 | - | -
Pregnanediol:NAD+ oxidoreductase | NADH + H+ + 3alpha-Hydroxy-5beta-pregnane-20-one => NAD + Diol | cytosol | 1.1.1.53 | - | -